Cardiolipin Biosynthesis CL(18:0/18:1(11Z)/18:2(9Z,12Z)/18:1(11Z)) (SMP0078329, PW079345)

Organism: Bos taurus
Category: Metabolite Pathway / Metabolic
Propagated by homology from SMP0028131

Steps
1. NADH + Dihydroxyacetone phosphate + Hydrogen Ion => NAD + Glycerol 3-phosphate; catalysed by Glycerol-3-phosphate dehydrogenase [NAD(+)], cytoplasmic (GPD1)
2. Stearoyl-CoA + Glycerol 3-phosphate => Coenzyme A + LPA(18:0/0:0); catalysed by Dihydroxyacetone phosphate acyltransferase (GNPAT)
3. LPA(18:0/0:0) + cis-Vaccenoyl-CoA => Coenzyme A + PA(18:0/18:1(11Z)); catalysed by 1-acyl-sn-glycerol-3-phosphate acyltransferase delta (AGPAT4)
4. Transport: PA(18:0/18:1(11Z)) [Mitochondrial Outer Membrane] => PA(18:0/18:1(11Z)) [Mitochondrial Inner Membrane]
5. Cytidine triphosphate + PA(18:0/18:1(11Z)) => CDP-DG(18:0/18:1(11Z)) + Pyrophosphate; catalysed by Phosphatidate cytidylyltransferase 2 (CDS2); EC 2.7.7.41
6. CDP-DG(18:0/18:1(11Z)) + Glycerol 3-phosphate => Cytidine monophosphate + PGP(18:0/18:1(11Z)); catalysed by CDP-diacylglycerol--glycerol-3-phosphate 3-phosphatidyltransferase, mitochondrial (PGS1); EC 2.7.8.5
7. Water + PGP(18:0/18:1(11Z)) => PG(18:0/18:1(11Z)) + Phosphate; catalysed by Protein tyrosine phosphatase, mitochondrial 1 (PTPMT1)
8. CDP-DG(18:2(9Z,12Z)/18:1(11Z)) + PG(18:0/18:1(11Z)) => Cytidine monophosphate + CL(18:0/18:1(11Z)/18:2(9Z,12Z)/18:1(11Z)); catalysed by CRLS1 protein (CRLS1)

Linked pathways
Glycolysis via Dihydroxyacetone phosphate

Proteins
Glycerol-3-phosphate dehydrogenase [NAD(+)], cytoplasmic (GPD1, Q5EA88); Phosphatidate cytidylyltransferase 2 (CDS2, A0JNC1); Dihydroxyacetone phosphate acyltransferase (GNPAT, A4IF87); CDP-diacylglycerol--glycerol-3-phosphate 3-phosphatidyltransferase, mitochondrial (PGS1, Q2KJ28); CRLS1 protein (CRLS1, A5PJS7); Protein tyrosine phosphatase, mitochondrial 1 (PTPMT1, Q2NKZ7); 1-acyl-sn-glycerol-3-phosphate acyltransferase delta (AGPAT4, Q5E9R2)

Metabolites
CDP-DG(18:0/18:1(11Z)); CDP-DG(18:2(9Z,12Z)/18:1(11Z)); CL(18:0/18:1(11Z)/18:2(9Z,12Z)/18:1(11Z)); Coenzyme A; Cytidine monophosphate; Cytidine triphosphate; Dihydroxyacetone phosphate; Glycerol 3-phosphate; Hydrogen Ion; LPA(18:0/0:0); NAD; NADH; PA(18:0/18:1(11Z)); PG(18:0/18:1(11Z)); PGP(18:0/18:1(11Z)); Phosphate; Pyrophosphate; Stearoyl-CoA; Water; cis-Vaccenoyl-CoA

Summary
Cardiolipin (CL) is an important component of the inner mitochondrial membrane where it constitutes about 20% of the total lipid composition. It is essential for the optimal function of numerous enzymes that are involved in mitochondrial energy metabolism. (Wikipedia) Cardiolipin biosynthesis occurs mainly in the mitochondria, but there also exists an alternative synthesis route for CDP-diacylglycerol that takes place in the endoplasmic reticulum. This second route may supplement this pathway. All membrane-localized enzymes are coloured dark green in the image. First, dihydroxyacetone phosphate (or glycerone phosphate) from glycolysis is used by the cytosolic enzyme glycerol-3-phosphate dehydrogenase [NAD(+)] to synthesize sn-glycerol 3-phosphate. Second, the mitochondrial outer membrane enzyme glycerol-3-phosphate acyltransferase esterifies an acyl-group to the sn-1 position of sn-glycerol 3-phosphate to form 1-acyl-sn-glycerol 3-phosphate (lysophosphatidic acid or LPA). Third, the enzyme 1-acyl-sn-glycerol-3-phosphate acyltransferase converts LPA into phosphatidic acid (PA or 1,2-diacyl-sn-glycerol 3-phosphate) by esterifying an acyl-group to the sn-2 position of the glycerol backbone. PA is then transferred to the inner mitochondrial membrane to continue cardiolipin synthesis. Fourth, magnesium-dependent phosphatidate cytidylyltransferase catalyzes the conversion of PA into CDP-diacylglycerol. Fifth, CDP-diacylglycerol--glycerol-3-phosphate 3-phosphatidyltransferase synthesizes phosphatidylglycerophosphate (PGP). Sixth, phosphatidylglycerophosphatase and protein-tyrosine phosphatase dephosphorylates PGP to form phosphatidylglycerol (PG). Last, cardiolipin synthase catalyzes the synthesis of cardiolipin by transferring a phosphatidyl group from a second CDP-diacylglycerol to PG. It requires a divalent metal cation cofactor.

References
PMID 22409430, PMID 16305752, PMID 19393038